Methionine and cysteine metabolism in Mesorhizobium loti MAFF303099
Subsystem of AGORA 1.03 Mesorhizobium loti MAFF303099, a genome-scale metabolic model of Mesorhizobium loti MAFF303099. It holds 28 reactions and 40 genes.

1. homoserine O-trans-acetylase (HSERTA), EC 2.3.1.31
   Acetyl-CoA + L-homoserine <=> O-Acetyl-L-homoserine + CoA  (cytosol)
   Genes: 266835.1.peg.2725

2. O-acetylhomoserine (thiol)-lyase (AHSERL2), EC 2.5.1.49
   O-Acetyl-L-homoserine + Hydrogen sulfide => acetate + H+ + L-homocysteine  (cytosol)
   Genes: 266835.1.peg.4378 or 266835.1.peg.6656 or 266835.1.peg.6657

3. O-Acetyl-L-homoserine acetate-lyase (AHSERL3)
   O-Acetyl-L-homoserine + Reduced thioredoxin + thiosulfate(2-) <=> acetate + H+ + L-homocysteine + Sulfite + Oxidized thioredoxin  (cytosol)
   Genes: 266835.1.peg.4378 or 266835.1.peg.6656 or 266835.1.peg.6657

4. cysteine synthase (Thiosulfate) (CYSS3r)
   O-Acetyl-L-serine + Reduced thioredoxin + thiosulfate(2-) <=> acetate + L-cysteine + H+ + Sulfite + Oxidized thioredoxin  (cytosol)
   Genes: 266835.1.peg.3547 or 266835.1.peg.3576

5. Cysteine Desulfhydrase (CYSDS), EC 4.4.1.1, 4.4.1.28, 4.4.1.8
   L-cysteine + H2O => Hydrogen sulfide + Ammonium + pyruvate  (cytosol)
   Genes: (g.571.peg.759 or g.571.peg.2620) or (g.571.peg.6481 or g.571.peg.6657)

6. cysteine synthase (CYSS), EC 2.5.1.47, 2.5.1.65
   O-Acetyl-L-serine + Hydrogen sulfide => acetate + L-cysteine + H+  (cytosol)
   Genes: 266835.1.peg.3547 or 266835.1.peg.3576

7. O-Acetyl-L-homoserine succinate-lyase (adding cysteine) (METB1), EC 2.5.1.48
   O-Acetyl-L-homoserine + L-cysteine => acetate + L-cystathionine + H+  (cytosol)
   Genes: 266835.1.peg.673

8. Cystathionine G-Lyase (CYSTGL), EC 4.4.1.1
   L-cystathionine + H2O => 2-Oxobutanoate + L-cysteine + Ammonium  (cytosol)
   Genes: g.571.peg.2620 or g.571.peg.759

9. O-succinylhomoserine lyase (elimination), reversible (SHSL4r), EC 2.5.1.48, 4.2.99.9, 4.3.1
   H2O + O-Succinyl-L-homoserine <=> 2-Oxobutanoate + H+ + Ammonium + Succinate  (cytosol)
   Genes: g.571.peg.979 or g.571.peg.6958

10. O-succinylhomoserine lyase reversible (SHSL1r)
   L-cysteine + O-Succinyl-L-homoserine <=> L-cystathionine + H+ + Succinate  (cytosol)
   Genes: 266835.1.peg.673

11. cystathionine b-lyase (CYSTL), EC 4.4.1.8
   L-cystathionine + H2O => L-homocysteine + Ammonium + pyruvate  (cytosol)
   Genes: 266835.1.peg.6405 or 266835.1.peg.6848

12. Adenosylhomocysteinase (AHC)
   S-Adenosyl-L-homocysteine + H2O <=> Adenosine + L-homocysteine  (cytosol)
   Genes: g.571.peg.3853 or (g.571.peg.5745 or g.571.peg.5617 or g.571.peg.2518)

13. Cystathionine Beta-Synthase (CYSTS), EC 4.2.1.22
   L-homocysteine + L-serine => L-cystathionine + H2O  (cytosol)
   Genes: 266835.1.peg.271 or 266835.1.peg.3463

14. homocysteine S-methyltransferase (HCYSMT), EC 2.1.1, 2.1.1.10
   S-Adenosyl-L-methionine + L-homocysteine => S-Adenosyl-L-homocysteine + H+ + L-methionine  (cytosol)
   Genes: 266835.1.peg.1012

15. Methyltransferase (5MTHCYST)
   5 Methyltetrahydropteroyltri L glutamate + S-Adenosyl-L-homocysteine + H+ <=> S-Adenosyl-L-methionine + Tetrahydropteroyltri L glutamate  (cytosol)
   Genes: g.571.peg.4519

16. S-adenosylhomocysteine nucleosidase reversible (AHCYSNS_r), EC 3.2.2.9
   S-Adenosyl-L-homocysteine + H2O <=> Adenine + S-Ribosyl-L-homocysteine  (cytosol)
   Genes: g.571.peg.4783 and g.571.peg.4783

17. S-ribosylhomocysteine cleavage enzyme (RHCCE), EC 4.4.1.21
   S-Ribosyl-L-homocysteine => 4,5-dihydroxy-2,3-pentanedione + L-homocysteine  (cytosol)

18. Homocysteine Methyltransferase (HCYSMT2), EC 2.1.1.10
   L-homocysteine + S-Methyl-L-methionine => H+ + 2 L-methionine  (cytosol)
   Genes: g.571.peg.854

19. Methionine Adenosyltransferase (METAT), EC 2.5.1.6
   ATP + H2O + L-methionine => S-Adenosyl-L-methionine + phosphate + Diphosphate  (cytosol)
   Genes: g.571.peg.4446 or g.571.peg.3758

20. Methionine Synthase (METS), EC 2.1.1.13
   5-Methyltetrahydrofolate + L-homocysteine => H+ + L-methionine + 5,6,7,8-Tetrahydrofolate  (cytosol)
   Genes: 266835.1.peg.4849 or 266835.1.peg.4850

21. 5 methyltetrahydropteroyltriglutamate homocysteine S methyltransferase (MTHPTGHM)
   5 Methyltetrahydropteroyltri L glutamate + L-homocysteine => L-methionine + Tetrahydropteroyltri L glutamate  (cytosol)
   Genes: 266835.1.peg.4779

22. O-succinylhomoserine lyase (H2S), irreversible (SHSL2), EC 2.5.1.-, 2.5.1.48
   Hydrogen sulfide + O-Succinyl-L-homoserine => H+ + L-homocysteine + Succinate  (cytosol)
   Genes: 266835.1.peg.673

23. sulfite reductase (NADPH2) (SULR), EC 1.8.1.2
   3 H2O + Hydrogen sulfide + 3 NADP+ <=> 5 H+ + 3 NADPH + Sulfite  (cytosol)
   Genes: g.571.peg.1234 and unknown gene

24. 3-Mercaptolactate:NAD+ Oxidoreductase (MCLOR)
   3-Mercaptolactate + NAD+ <=> H+ + 3-mercaptopyruvate + NADH  (cytosol)
   Genes: g.571.peg.4907 or g.571.peg.1109 or g.571.peg.2750

25. 3-Mercaptopyruvate Sulfurtransferase (MCPST), EC 2.8.1.2
   hydrogen cyanide + 3-mercaptopyruvate => H+ + pyruvate + thiocyanate  (cytosol)
   Genes: g.571.peg.3902 or g.571.peg.6889 or g.571.peg.4463

26. RE3009C
   Phosphoadenosine phosphosulfate + Reduced thioredoxin => 2 H+ + adenosine 3,5-bismonophosphate(4-) + Sulfite + Oxidized thioredoxin  (cytosol)
   Genes: g.571.peg.1355 and g.571.peg.1355

27. Serine acetyltransferase (EC 2.3.1.30) (SERATi)
   Acetyl-CoA + L-serine => O-Acetyl-L-serine + CoA  (cytosol)
   Genes: 266835.1.peg.135

28. L-Serine Ammonia-Lyase Ec:4.3.1.17 (r0060)
   L-serine => Ammonium + pyruvate  (cytosol)
   Genes: g.571.peg.4659 and g.571.peg.4659